Cardiolipin Biosynthesis CL(18:1(11Z)/20:4(5Z,8Z,11Z,14Z)/18:1(9Z)/22:6(4Z,7Z,10Z,13Z,16Z,19Z)) (SMP0094198, PW095219)

Organism: Rattus norvegicus
Category: Metabolic

Summary:
Cardiolipin (CL) is an important component of the inner mitochondrial membrane where it constitutes about 20% of the total lipid composition. It is essential for the optimal function of numerous enzymes that are involved in mitochondrial energy metabolism (Wikipedia). Cardiolipin biosynthesis occurs mainly in the mitochondria, but there also exists an alternative synthesis route for CDP-diacylglycerol that takes place in the endoplasmic reticulum. This second route may supplement this pathway. All membrane-localized enzymes are coloured dark green in the image. First, dihydroxyacetone phosphate (or glycerone phosphate) from glycolysis is used by the cytosolic enzyme glycerol-3-phosphate dehydrogenase [NAD(+)] to synthesize sn-glycerol 3-phosphate. Second, the mitochondrial outer membrane enzyme glycerol-3-phosphate acyltransferase esterifies an acyl-group to the sn-1 position of sn-glycerol 3-phosphate to form 1-acyl-sn-glycerol 3-phosphate (lysophosphatidic acid or LPA). Third, the enzyme 1-acyl-sn-glycerol-3-phosphate acyltransferase converts LPA into phosphatidic acid (PA or 1,2-diacyl-sn-glycerol 3-phosphate) by esterifying an acyl-group to the sn-2 position of the glycerol backbone. PA is then transferred to the inner mitochondrial membrane to continue cardiolipin synthesis. Fourth, magnesium-dependent phosphatidate cytidylyltransferase catalyzes the conversion of PA into CDP-diacylglycerol. Fifth, CDP-diacylglycerol--glycerol-3-phosphate 3-phosphatidyltransferase synthesizes phosphatidylglycerophosphate (PGP). Sixth, phosphatidylglycerophosphatase and protein-tyrosine phosphatase dephosphorylates PGP to form phosphatidylglycerol (PG). Last, cardiolipin synthase catalyzes the synthesis of cardiolipin by transferring a phosphatidyl group from a second CDP-diacylglycerol to PG. It requires a divalent metal cation cofactor.

Reactions:
1. NADH + Dihydroxyacetone phosphate + Hydrogen Ion => NAD + Glycerol 3-phosphate; catalyst: Glycerol-3-phosphate dehydrogenase [NAD(+)], cytoplasmic (Gpd1l)
2. Glycerol 3-phosphate + cis-Vaccenoyl-CoA => Coenzyme A + LPA(18:1(11Z)/0:0); catalyst: Glycerol-3-phosphate acyltransferase 2, mitochondrial (Gpat2)
3. Arachidonyl-CoA + LPA(18:1(11Z)/0:0) => Coenzyme A + PA(18:1(11Z)/20:4(5Z,8Z,11Z,14Z)); catalyst: 1-acylglycerol-3-phosphate O-acyltransferase 1
4. Transport: PA(18:1(11Z)/20:4(5Z,8Z,11Z,14Z)) [Mitochondrial Outer Membrane] => PA(18:1(11Z)/20:4(5Z,8Z,11Z,14Z)) [Mitochondrial Inner Membrane]
5. Cytidine triphosphate + PA(18:1(11Z)/20:4(5Z,8Z,11Z,14Z)) => CDP-DG(18:1(11Z)/20:4(5Z,8Z,11Z,14Z)) + Pyrophosphate; catalyst: Phosphatidate cytidylyltransferase (Cds2); EC 2.7.7.41
6. CDP-DG(18:1(11Z)/20:4(5Z,8Z,11Z,14Z)) + Glycerol 3-phosphate => Cytidine monophosphate + PGP(18:1(11Z)/20:4(5Z,8Z,11Z,14Z)); catalyst: CDP-diacylglycerol--glycerol-3-phosphate 3-phosphatidyltransferase (Pgs1); EC 2.7.8.5
7. Water + PGP(18:1(11Z)/20:4(5Z,8Z,11Z,14Z)) => PG(18:1(11Z)/20:4(5Z,8Z,11Z,14Z)) + Phosphate; catalyst: Phosphatidylglycerophosphatase and protein-tyrosine phosphatase 1 (Ptpmt1)
8. PG(18:1(11Z)/20:4(5Z,8Z,11Z,14Z)) + CDP-DG(18:1(9Z)/22:6(4Z,7Z,10Z,13Z,16Z,19Z)) => Cytidine monophosphate + CL(18:1(11Z)/20:4(5Z,8Z,11Z,14Z)/18:1(9Z)/22:6(4Z,7Z,10Z,13Z,16Z,19Z)); catalyst: Cardiolipin synthase (CMP-forming) (Crls1)

Linked pathways:
Glycolysis via Dihydroxyacetone phosphate

Proteins:
Phosphatidate cytidylyltransferase (Cds2, G3V8W2); Phosphatidylglycerophosphatase and protein-tyrosine phosphatase 1 (Ptpmt1, G3V7B6); CDP-diacylglycerol--glycerol-3-phosphate 3-phosphatidyltransferase (Pgs1, D4A5W8); Cardiolipin synthase (CMP-forming) (Crls1, Q5U2V5); Glycerol-3-phosphate dehydrogenase [NAD(+)] (Gpd1l, D3ZAP9); Glycerol-3-phosphate acyltransferase 2, mitochondrial (Gpat2, D3ZI76); 1-acylglycerol-3-phosphate O-acyltransferase 1

Metabolites:
Arachidonyl-CoA; CDP-DG(18:1(11Z)/20:4(5Z,8Z,11Z,14Z)); CDP-DG(18:1(9Z)/22:6(4Z,7Z,10Z,13Z,16Z,19Z)); CL(18:1(11Z)/20:4(5Z,8Z,11Z,14Z)/18:1(9Z)/22:6(4Z,7Z,10Z,13Z,16Z,19Z)); Coenzyme A; Cytidine monophosphate; Cytidine triphosphate; Dihydroxyacetone phosphate; Glycerol 3-phosphate; Hydrogen Ion; LPA(18:1(11Z)/0:0); NAD; NADH; PA(18:1(11Z)/20:4(5Z,8Z,11Z,14Z)); PG(18:1(11Z)/20:4(5Z,8Z,11Z,14Z)); PGP(18:1(11Z)/20:4(5Z,8Z,11Z,14Z)); Phosphate; Pyrophosphate; Water; cis-Vaccenoyl-CoA